GCF_022693575.1 (pascalaldo/bigg_models_data): Murein Recycling
Organism: an organism or community that the file does not name
16 reactions and 11 genes.
The model file names no subsystems; reactions are grouped by the subsystem or pathway that their identifiers have in BiGG, VMH, KEGG or MetaCyc, so a group may be only a fragment of its pathway.

1. N-acetylglucosamine kinase, EC 2.7.1.59
   N-Acetyl-D-glucosamine + ATP -> N-Acetyl-D-glucosamine 6-phosphate + ADP + H+  (cytosol)
   Genes: CLOINNGCF_022693575_15215

2. D-alanine-D-alanine dipeptidase, EC 3.4.13.22
   D-Alanyl-D-alanine + H2O -> 2 D-Alanine  (cytosol)
   Genes: CLOINNGCF_022693575_07075

3. L-alanyl-gamma-L-glutamate peptidase, EC 3.4.13.18
   L-alanine-L-glutamate + H2O -> L-Alanine + L-Glutamate  (cytosol)
   Genes: CLOINNGCF_022693575_07090

4. Murein D,D-endopeptidase (murein5px4p) (periplasm)
   H2O + Two disacharide linked murein units, pentapeptide crosslinked tetrapeptide (A2pm->D-ala) (middle of chain) -> Two linked disacharide pentapeptide and tetrapeptide murein units (uncrosslinked, middle of chain)  (periplasm)
   Genes: CLOINNGCF_022693575_01865 or CLOINNGCF_022693575_14640

5. Murein D,D-endopeptidase (murein4px4px4p) (periplasm)
   H2O + Three disacharide linked murein units (tetrapeptide crosslinked tetrapeptide (A2pm->D-ala) & tetrapeptide corsslinked tetrapeptide (A2pm->D-ala)) (middle of chain) -> Three disacharide linked murein units (tetrapeptide crosslinked tetrapeptide (A2pm->D-ala), one uncrosslinked tetrapaptide) (middle of chain)  (periplasm)
   Genes: CLOINNGCF_022693575_01865 or CLOINNGCF_022693575_14640

6. Murein lytic transglycosylase (murein4px4p4p) (periplasm)
   Three disacharide linked murein units (tetrapeptide crosslinked tetrapeptide (A2pm->D-ala), one uncrosslinked tetrapaptide) (middle of chain) -> N-Acetyl-D-glucosamine(anhydrous)N-Acetylmuramyl-tetrapeptide + Two disacharide linked murein units, tetrapeptide corsslinked tetrapeptide (A2pm->D-ala) (middle of chain)  (periplasm)

7. N-Acetyl-D-glucosamine(anhydrous)N-Acetylmuramyl-tetrapeptide amidase (periplasm)
   N-Acetyl-D-glucosamine(anhydrous)N-Acetylmuramyl-tetrapeptide + H2O -> L-alanine-D-glutamate-meso-2,6-diaminoheptanedioate-D-alanine + N-Acetyl-D-glucosamine(anhydrous)N-Acetylmuramic acid  (periplasm)
   Genes: CLOINNGCF_022693575_01500

8. Tetrapeptide (LalaDgluMdapDala) transport via ABC system (periplasm)
   L-alanine-D-glutamate-meso-2,6-diaminoheptanedioate-D-alanine [periplasm] + ATP [cytosol] + H2O [cytosol] -> L-alanine-D-glutamate-meso-2,6-diaminoheptanedioate-D-alanine [cytosol] + ADP [cytosol] + H+ [cytosol] + Phosphate [cytosol]
   Genes: CLOINNGCF_022693575_15040 or (CLOINNGCF_022693575_02975 and CLOINNGCF_022693575_02980 and CLOINNGCF_022693575_02990) or (CLOINNGCF_022693575_02975 and CLOINNGCF_022693575_02980 and CLOINNGCF_022693575_02990 and CLOINNGCF_022693575_11855)

9. Tetrapeptide L,D-carboxypeptidase
   L-alanine-D-glutamate-meso-2,6-diaminoheptanedioate-D-alanine + H2O -> L-alanine-D-glutamate-meso-2,6-diaminoheptanedioate + D-Alanine  (cytosol)

10. UDP-N-acetylmuramate:L-alanyl-gamma-D-glutamyl-meso-diaminopimelate ligase
   L-alanine-D-glutamate-meso-2,6-diaminoheptanedioate + ATP + UDP-N-acetylmuramate -> ADP + H+ + Phosphate + UDP-N-acetylmuramoyl-L-alanyl-D-gamma-glutamyl-meso-2,6-diaminopimelate  (cytosol)

11. Murein D,D-endopeptidase (murein4px4p) (periplasm)
   H2O + Two disacharide linked murein units, tetrapeptide corsslinked tetrapeptide (A2pm->D-ala) (middle of chain) -> Two linked disacharide tetrapeptide murein units (uncrosslinked, middle of chain)  (periplasm)
   Genes: CLOINNGCF_022693575_01865 or CLOINNGCF_022693575_14640

12. Murein lytic transglycosylase (murein4p4p) (periplasm)
   Two linked disacharide tetrapeptide murein units (uncrosslinked, middle of chain) -> 2 N-Acetyl-D-glucosamine(anhydrous)N-Acetylmuramyl-tetrapeptide  (periplasm)

13. Murein L,D-endopeptidase (murein5px3p) (periplasm)
   H2O + Two disacharide linked murein units, pentapeptide corsslinked tripeptide (A2pm->A2pm) (middle of chain) -> Two linked disacharide pentapeptide and tripeptide murein units (uncrosslinked, middle of chain)  (periplasm)

14. Murein lytic transglycosylase (murein4p3p) (periplasm)
   Two linked disacharide tetrapeptide and tripeptide murein units (uncrosslinked, middle of chain) -> N-Acetyl-D-glucosamine(anhydrous)N-Acetylmuramyl-tripeptide + N-Acetyl-D-glucosamine(anhydrous)N-Acetylmuramyl-tetrapeptide  (periplasm)

15. N-Acetyl-D-glucosamine(anhydrous)N-Acetylmuramyl-tripeptide amidase (periplasm)
   N-Acetyl-D-glucosamine(anhydrous)N-Acetylmuramyl-tripeptide + H2O -> L-alanine-D-glutamate-meso-2,6-diaminoheptanedioate + N-Acetyl-D-glucosamine(anhydrous)N-Acetylmuramic acid  (periplasm)
   Genes: CLOINNGCF_022693575_01500

16. Tripeptide (LalaDgluMdap) transport via ABC system (periplasm)
   L-alanine-D-glutamate-meso-2,6-diaminoheptanedioate [periplasm] + ATP [cytosol] + H2O [cytosol] -> L-alanine-D-glutamate-meso-2,6-diaminoheptanedioate [cytosol] + ADP [cytosol] + H+ [cytosol] + Phosphate [cytosol]
   Genes: CLOINNGCF_022693575_15040 or (CLOINNGCF_022693575_02975 and CLOINNGCF_022693575_02980 and CLOINNGCF_022693575_02990) or (CLOINNGCF_022693575_02975 and CLOINNGCF_022693575_02980 and CLOINNGCF_022693575_02990 and CLOINNGCF_022693575_11855)

Genes: CLOINNGCF_022693575_15040, CLOINNGCF_022693575_02975, CLOINNGCF_022693575_02980, CLOINNGCF_022693575_02990, CLOINNGCF_022693575_11855, CLOINNGCF_022693575_15215, CLOINNGCF_022693575_01500, CLOINNGCF_022693575_07075, CLOINNGCF_022693575_07090, CLOINNGCF_022693575_01865, CLOINNGCF_022693575_14640